One subsystem of EMBL GEMs Bacillus subtilis subsp subtilis str 168, a genome-scale metabolic model of Bacillus subtilis subsp subtilis str 168: 95 reactions and 104 genes.
The model file names no subsystems; reactions are grouped by the subsystem or pathway that their identifiers have in BiGG, VMH, KEGG or MetaCyc, so a group may be only a fragment of its pathway.

1. Acyl-carrier protein synthase, EC 2.7.8.7
   Apoprotein + Coenzyme A → Acyl carrier protein + H+ + Adenosine 3',5'-bisphosphate  (cytosol)
   Genes: NP_388343.1

2. 4-amino-4-deoxychorismate synthase, EC 2.6.1.85
   Chorismate + L-Glutamine → 4-amino-4-deoxychorismate + L-Glutamate  (cytosol)
   Genes: NP_387955.1 and NP_387956.1

3. 4-aminobenzoate synthase, EC 4.1.3.38
   4-amino-4-deoxychorismate → 4-Aminobenzoate + H+ + Pyruvate  (cytosol)
   Genes: NP_387957.1 or NP_390615.1

4. 1-deoxy-D-xylulose 5-phosphate synthase, EC 2.2.1.7
   Glyceraldehyde 3-phosphate + H+ + Pyruvate → CO2 + 1-deoxy-D-xylulose 5-phosphate  (cytosol)
   Genes: NP_390307.1

5. 1-deoxy-D-xylulose reductoisomerase, EC 1.1.1.267
   1-deoxy-D-xylulose 5-phosphate + H+ + Nicotinamide adenine dinucleotide phosphate - reduced → 2-C-methyl-D-erythritol 4-phosphate + Nicotinamide adenine dinucleotide phosphate  (cytosol)
   Genes: NP_389537.2

6. 2-C-methyl-D-erythritol 4-phosphate cytidylyltransferase, EC 2.7.7.60
   2-C-methyl-D-erythritol 4-phosphate + CTP + H+ → 4-(cytidine 5'-diphospho)-2-C-methyl-D-erythritol + Diphosphate  (cytosol)
   Genes: NP_387971.1

7. 4-(cytidine 5'-diphospho)-2-C-methyl-D-erythritol kinase, EC 2.7.1.148
   4-(cytidine 5'-diphospho)-2-C-methyl-D-erythritol + ATP → 2-phospho-4-(cytidine 5'-diphospho)-2-C-methyl-D-erythritol + ADP + H+  (cytosol)
   Genes: NP_387927.1

8. 2-C-methyl-D-erythritol 2,4-cyclodiphosphate synthase, EC 4.6.1.12
   2-phospho-4-(cytidine 5'-diphospho)-2-C-methyl-D-erythritol → 2-C-methyl-D-erythritol 2,4-cyclodiphosphate + CMP  (cytosol)
   Genes: NP_387972.1

9. 2C-methyl-D-erythritol 2,4 cyclodiphosphate dehydratase
   2-C-methyl-D-erythritol 2,4-cyclodiphosphate + Nicotinamide adenine dinucleotide - reduced → 1-hydroxy-2-methyl-2-(E)-butenyl 4-diphosphate + H2O + Nicotinamide adenine dinucleotide  (cytosol)
   Genes: NP_390386.1

10. 1-hydroxy-2-methyl-2-(E)-butenyl 4-diphosphate reductase (dmpp), EC 1.17.1.2
   H+ + 1-hydroxy-2-methyl-2-(E)-butenyl 4-diphosphate + Nicotinamide adenine dinucleotide - reduced → Dimethylallyl diphosphate + H2O + Nicotinamide adenine dinucleotide  (cytosol)
   Genes: NP_390169.1 or NP_390395.2

11. Dimethylallyltranstransferase, EC 2.5.1.1
   Dimethylallyl diphosphate + Isopentenyl diphosphate → Geranyl diphosphate + Diphosphate  (cytosol)
   Genes: NP_390308.2

12. Geranyltranstransferase, EC 2.5.1.10
   Geranyl diphosphate + Isopentenyl diphosphate → Farnesyl diphosphate + Diphosphate  (cytosol)
   Genes: NP_388961.1 or NP_390308.2

13. Octaprenyl pyrophosphate synthase, EC 2.5.1.90
   Farnesyl diphosphate + 5 Isopentenyl diphosphate → All-trans-Octaprenyl diphosphate + 5 Diphosphate  (cytosol)

14. 1,4-dihydroxy-2-naphthoate octaprenyltransferase
   1,4-Dihydroxy-2-naphthoate + All-trans-Octaprenyl diphosphate → 2-Demethylmenaquinone 8 + CO2 + H+ + Diphosphate  (cytosol)

15. S-adenosylmethione:2-demethylmenaquinone methyltransferase
   2-Demethylmenaquinone 8 + S-Adenosyl-L-methionine → S-Adenosyl-L-homocysteine + H+ + Menaquinone 8  (cytosol)
   Genes: NP_388198.2

16. Isopentenyl-diphosphate D-isomerase, EC 5.3.3.2
   Isopentenyl diphosphate ⇌ Dimethylallyl diphosphate  (cytosol)
   Genes: NP_390168.3

17. 1-hydroxy-2-methyl-2-(E)-butenyl 4-diphosphate reductase (ipdp), EC 1.17.1.2
   H+ + 1-hydroxy-2-methyl-2-(E)-butenyl 4-diphosphate + Nicotinamide adenine dinucleotide - reduced → H2O + Isopentenyl diphosphate + Nicotinamide adenine dinucleotide  (cytosol)
   Genes: NP_390169.1 or NP_390395.2

18. Thiazole phosphate synthesis
   ATP + L-Cysteine + 1-deoxy-D-xylulose 5-phosphate + L-Tyrosine → 4-Methyl-5-(2-phosphoethyl)-thiazole + L-Alanine + AMP + CO2 + H+ + H2O + Diphosphate + 4-Hydroxy-benzyl alcohol  (cytosol)
   Genes: NP_389051.1 or (NP_389052.1 and NP_390836.2)

19. Thiamine-phosphate diphosphorylase, EC 2.5.1.3
   2-Methyl-4-amino-5-hydroxymethylpyrimidine diphosphate + 4-Methyl-5-(2-phosphoethyl)-thiazole + H+ → Diphosphate + Thiamin monophosphate  (cytosol)
   Genes: NP_389048.1 or NP_391708.1

20. Thiamine-phosphate kinase, EC 2.7.4.16
   ATP + Thiamin monophosphate → ADP + Thiamine diphosphate  (cytosol)
   Genes: NP_388471.1 or NP_390836.2

21. Acidphosphatase, EC 3.1.3.2
   2 H2O + Thiamine diphosphate → H+ + 2 Phosphate + Thiamin  (cytosol)

22. Dihydrofolate synthase, EC 6.3.2.17
   ATP + Dihydropteroate + L-Glutamate → ADP + 7,8-Dihydrofolate + H+ + Phosphate  (cytosol)
   Genes: NP_390686.1

23. Dihydrofolate reductase, EC 1.5.1.3
   7,8-Dihydrofolate + H+ + Nicotinamide adenine dinucleotide phosphate - reduced ⇌ Nicotinamide adenine dinucleotide phosphate + 5,6,7,8-Tetrahydrofolate  (cytosol)
   Genes: NP_390064.1 or NP_391956.1

24. Glutamyl-tRNA synthetase, EC 6.1.1.24
   ATP + L-Glutamate + TRNA (Glu) → AMP + L-Glutamyl-tRNA(Glu) + Diphosphate  (cytosol)
   Genes: NP_387973.1

25. Glutamyl-tRNA reductase, EC 1.2.1.70
   L-Glutamyl-tRNA(Glu) + H+ + Nicotinamide adenine dinucleotide phosphate - reduced → L-Glutamate 1-semialdehyde + Nicotinamide adenine dinucleotide phosphate + TRNA (Glu)  (cytosol)
   Genes: NP_390695.1

26. Glutamate-1-semialdehyde aminotransferase, EC 5.4.3.8
   L-Glutamate 1-semialdehyde ⇌ 5-Amino-4-oxopentanoate  (cytosol)
   Genes: NP_388751.3 or NP_390690.1

27. Porphobilinogen synthase, EC 4.2.1.24
   2 5-Amino-4-oxopentanoate → H+ + 2 H2O + Porphobilinogen  (cytosol)
   Genes: NP_390691.1

28. Hydroxymethylbilane synthase, EC 4.3.1.8
   H2O + 4 Porphobilinogen → Hydroxymethylbilane + 4 Ammonium  (cytosol)
   Genes: NP_390693.1

29. Uroporphyrinogen-III synthase, EC 4.2.1.75
   Hydroxymethylbilane → H2O + Uroporphyrinogen III  (cytosol)
   Genes: NP_390692.1

30. Uroporphyrinogen decarboxylase (uroporphyrinogen III), EC 4.1.1.37
   4 H+ + Uroporphyrinogen III → 4 CO2 + Coproporphyrinogen III  (cytosol)
   Genes: NP_388893.1

31. Coproporphyrinogen oxidase (O2 required), EC 1.3.3.3
   Coproporphyrinogen III + 2 H+ + O2 → 2 CO2 + 2 H2O + Protoporphyrinogen IX  (cytosol)
   Genes: NP_388865.1 or NP_390428.2

32. Protoporphyrinogen oxidase (aerobic), EC 1.3.3.4
   1.5 O2 + Protoporphyrinogen IX → 3 H2O + Protoporphyrin  (cytosol)
   Genes: NP_388895.1 or NP_391581.1

33. Ferrochelatase, EC 4.99.1.1
   Fe2+ + Protoporphyrin → 2 H+ + Protoheme  (cytosol)

34. S-adenosylmethione:2-demthylmenaquinole methyltransferase (menaquinone 8), EC 2.1.1.163
   2-Demethylmenaquinol 8 + S-Adenosyl-L-methionine → S-Adenosyl-L-homocysteine + H+ + Menaquinol 8  (cytosol)
   Genes: NP_388198.2 or NP_388299.1 or NP_391868.1

35. 5-amino-6-(5-phosphoribosylamino)uracil reductase, EC 1.1.1.193
   5-Amino-6-(5'-phosphoribosylamino)uracil + H+ + Nicotinamide adenine dinucleotide phosphate - reduced → 5-Amino-6-(5'-phosphoribitylamino)uracil + Nicotinamide adenine dinucleotide phosphate  (cytosol)
   Genes: NP_390209.1

36. Pyrimidine phosphatase, EC 3.1.3.-
   5-Amino-6-(5'-phosphoribitylamino)uracil + H2O → 4-(1-D-Ribitylamino)-5-aminouracil + Phosphate  (cytosol)

37. Riboflavin synthase, EC 2.5.1.78
   4-(1-D-Ribitylamino)-5-aminouracil + 3,4-dihydroxy-2-butanone 4-phosphate → 6,7-Dimethyl-8-(1-D-ribityl)lumazine + 2 H2O + Phosphate  (cytosol)
   Genes: NP_390206.1 and NP_390208.1

38. Riboflavin synthase, EC 2.5.1.9
   2 6,7-Dimethyl-8-(1-D-ribityl)lumazine → 4-(1-D-Ribitylamino)-5-aminouracil + Riboflavin  (cytosol)
   Genes: NP_390206.1 and NP_390208.1

39. Riboflavin kinase, EC 2.7.1.26
   ATP + Riboflavin → ADP + FMN + H+  (cytosol)
   Genes: NP_389549.1 or NP_390808.1

40. FMN adenylyltransferase, EC 2.7.7.2
   ATP + FMN + H+ → Flavin adenine dinucleotide oxidized + Diphosphate  (cytosol)
   Genes: NP_389549.1

41. FMN reductase, EC 1.5.1.42
   FMN + H+ + Nicotinamide adenine dinucleotide - reduced → Reduced FMN + Nicotinamide adenine dinucleotide  (cytosol)
   Genes: NP_390301.1

42. Aspartate 1-decarboxylase, EC 4.1.1.15
   L-Aspartate + H+ → Beta-Alanine + CO2  (cytosol)
   Genes: NP_390122.1

43. Pantothenate synthase, EC 6.3.2.1
   Beta-Alanine + ATP + (R)-Pantoate → AMP + H+ + (R)-Pantothenate + Diphosphate  (cytosol)
   Genes: NP_390123.1

44. Pantothenate kinase, EC 2.7.1.33
   ATP + (R)-Pantothenate → D-4'-Phosphopantothenate + ADP + H+  (cytosol)
   Genes: NP_387951.2 or NP_390257.2

45. L-aspartate oxidase, EC 1.4.3.16
   L-Aspartate + O2 → H+ + Hydrogen peroxide + Iminoaspartate  (cytosol)
   Genes: NP_390665.1

46. Quinolinate synthase, EC 2.5.1.72
   Dihydroxyacetone phosphate + Iminoaspartate → 2 H2O + Phosphate + Quinolinate  (cytosol)
   Genes: NP_390663.1

47. Nicotinate-nucleotide diphosphorylase (carboxylating), EC 2.4.2.19
   2 H+ + 5-Phospho-alpha-D-ribose 1-diphosphate + Quinolinate → CO2 + Nicotinate D-ribonucleotide + Diphosphate  (cytosol)
   Genes: NP_390664.1

48. Biotin synthase, EC 2.8.1.6
   Dethiobiotin + 2 Sulfur ⇌ Biotin + Hydrogen sulfide  (cytosol)
   Genes: NP_390421.1

49. Cyclic pyranopterin monophosphate synthase, EC 4.1.99.18
   GTP + H2O → Cyclic pyranopterin monophosphate + Diphosphate  (cytosol)
   Genes: NP_388477.1 and NP_391551.1

50. Molybdopterin synthase
   Cyclic pyranopterin monophosphate + Cu2+ + 2 MoaD Protein with thiocarboxylate → 5 H+ + 2 MoaD Protein with carboxylate + Molybdopterin  (cytosol)
   Genes: NP_389313.1 and NP_389314.1

51. Molybdopterin synthase sulfurylase
   ATP + H+ + MoaD Protein with carboxylate → MoaD Protein with bound AMP + Diphosphate  (cytosol)
   Genes: NP_390632.3

52. MoaD sulfuration (nadh, assumed)
   IscS with bound sulfur + MoaD Protein with bound AMP + Nicotinamide adenine dinucleotide - reduced → AMP + IscS sulfur acceptor protein + MoaD Protein with thiocarboxylate + Nicotinamide adenine dinucleotide  (cytosol)
   Genes: NP_389314.1 and NP_390629.2

53. ISC Cysteine desulfuration
   L-Cysteine + IscS sulfur acceptor protein → L-Alanine + IscS with bound sulfur  (cytosol)
   Genes: NP_390629.2

54. Molybdopterin adenylyltransferase, EC 2.7.7.75
   ATP + H+ + Molybdopterin → Adenylated molybdopterin + Diphosphate  (cytosol)
   Genes: NP_390824.1

55. Bis-molybdenum cofactor synthase
   Molybdenum cofactor + Adenylated molybdopterin → AMP + Bis-molybdenum cofactor + Cu2+  (cytosol)
   Genes: NP_389311.1

56. Bis-molybdopterin guanine dinucleotide synthase (single GDP)
   Bis-molybdenum cofactor + GTP + H+ → Bis-molybdopterin mono-guanine dinucleotide + Diphosphate  (cytosol)
   Genes: NP_389312.1

57. Bis-molybdopterin guanine dinucleotide synthase
   Bis-molybdopterin mono-guanine dinucleotide + GTP + H+ → Bis-molybdopterin guanine dinucleotide + Diphosphate  (cytosol)
   Genes: NP_389312.1

58. Molybdenum cofactor synthase
   2 H+ + Molybdate + Adenylated molybdopterin → AMP + Cu2+ + H2O + Molybdenum cofactor  (cytosol)
   Genes: NP_389311.1

59. 3,4-Dihydroxy-2-butanone-4-phosphate synthase, EC 4.1.99.12
   D-Ribulose 5-phosphate → 3,4-dihydroxy-2-butanone 4-phosphate + Formate + H+  (cytosol)
   Genes: NP_390207.1

60. 2,3-dihydroxybenzoylserine hydrolase
   2,3-dihydroxybenzoylserine + H2O → 2,3-Dihydroxybenzoate + L-Serine  (cytosol)

61. 2,3-dihydro-2,3-dihydroxybenzoate dehydrogenase, EC 1.3.1.28
   2,3-Dihydro-2,3-dihydroxybenzoate + Nicotinamide adenine dinucleotide ⇌ 2,3-Dihydroxybenzoate + H+ + Nicotinamide adenine dinucleotide - reduced  (cytosol)
   Genes: NP_391062.1 or NP_391080.2

62. 2,3-dihydroxybenzoate adenylate synthase, EC 2.7.7.58
   2,3-Dihydroxybenzoate + ATP + H+ → (2,3-Dihydroxybenzoyl)adenylate + Diphosphate  (cytosol)
   Genes: NP_391078.1

63. Enterochelin synthase
   3 (2,3-Dihydroxybenzoyl)adenylate + 3 L-seryl-AMP → 6 AMP + Enterochelin + 6 H+  (cytosol)

64. (L-seryl)adenylate synthase
   ATP + H+ + L-Serine ⇌ Diphosphate + L-seryl-AMP  (cytosol)
   Genes: NP_389602.3

65. 2 3 dihydroxybenzoylserine hydrolase
   2,3-dihydroxybenzoylserine + H2O → 2,3-Dihydroxybenzoate + H+ + L-Serine  (cytosol)

66. GTP cyclohydrolase I, EC 3.5.4.16
   GTP + H2O → 2-Amino-4-hydroxy-6-(erythro-1,2,3-trihydroxypropyl)dihydropteridine triphosphate + Formate + H+  (cytosol)
   Genes: NP_388216.2 or NP_389258.1 or NP_390159.1

67. Dihydroneopterin triphosphate pyrophosphatase, EC 3.6.1.67
   2-Amino-4-hydroxy-6-(erythro-1,2,3-trihydroxypropyl)dihydropteridine triphosphate + H2O → Dihydroneopterin monophosphate + H+ + Diphosphate  (cytosol)
   Genes: NP_390183.1

68. Dihydroneopterin monophosphate dephosphorylase, EC 3.6.1.-
   Dihydroneopterin monophosphate + H2O → Dihydroneopterin + Phosphate  (cytosol)
   Genes: NP_390183.1

69. GTP diphosphokinase, EC 2.7.6.5
   ATP + GTP → AMP + Guanosine 3'-diphosphate 5'-triphosphate + H+  (cytosol)
   Genes: NP_389042.1 or NP_390638.2

70. Guanosine 3'-diphosphate 5'-triphosphate 3'-diphosphatase, EC 3.1.7.2
   Guanosine 3'-diphosphate 5'-triphosphate + H2O → GTP + Diphosphate  (cytosol)

71. Hydroxyethylthiazole kinase, EC 2.7.1.50
   4-Methyl-5-(2-hydroxyethyl)-thiazole + ATP → 4-Methyl-5-(2-phosphoethyl)-thiazole + ADP + H+  (cytosol)
   Genes: NP_391709.1

72. Hydroxymethylpyrimidine kinase (ATP), EC 2.7.1.49
   4-Amino-5-hydroxymethyl-2-methylpyrimidine + ATP → 4-Amino-2-methyl-5-phosphomethylpyrimidine + ADP + H+  (cytosol)
   Genes: NP_389053.1 or NP_391681.1

73. Phosphomethylpyrimidine kinase, EC 2.7.4.7
   4-Amino-2-methyl-5-phosphomethylpyrimidine + ATP → 2-Methyl-4-amino-5-hydroxymethylpyrimidine diphosphate + ADP  (cytosol)
   Genes: NP_389053.1 or NP_391681.1

74. 2-Methyl-4-amino-5-hydroxymethylpyrimidine diphosphatase
   2-Methyl-4-amino-5-hydroxymethylpyrimidine diphosphate + H2O → 4-Amino-2-methyl-5-phosphomethylpyrimidine + H+ + Phosphate  (cytosol)
   Genes: NP_389338.1

75. Isochorismate synthase, EC 5.4.4.2
   Chorismate ⇌ Isochorismate  (cytosol)
   Genes: NP_390961.1 or NP_391079.2

76. Isochorismatase, EC 3.3.2.1
   H2O + Isochorismate → 2,3-Dihydro-2,3-dihydroxybenzoate + Pyruvate  (cytosol)
   Genes: NP_391077.1 or NP_391530.2

77. 3-methyl-2-oxobutanoate hydroxymethyltransferase, EC 2.1.2.11
   3-Methyl-2-oxobutanoate + H2O + 5,10-Methylenetetrahydrofolate → 2-Dehydropantoate + 5,6,7,8-Tetrahydrofolate  (cytosol)
   Genes: NP_390124.1

78. 2-dehydropantoate 2-reductase, EC 1.1.1.169
   2-Dehydropantoate + H+ + Nicotinamide adenine dinucleotide phosphate - reduced → Nicotinamide adenine dinucleotide phosphate + (R)-Pantoate  (cytosol)
   Genes: NP_389327.1 or NP_389394.1

79. NAD diphosphatase, EC 3.6.1.9
   H2O + Nicotinamide adenine dinucleotide → AMP + 2 H+ + NMN  (cytosol)
   Genes: NP_388544.1

80. Nicotinamide-nucleotide adenylyltransferase, EC 2.7.7.18
   ATP + H+ + NMN → Nicotinamide adenine dinucleotide + Diphosphate  (cytosol)
   Genes: NP_390442.1

81. NAD kinase, EC 2.7.1.23
   ATP + Nicotinamide adenine dinucleotide → ADP + H+ + Nicotinamide adenine dinucleotide phosphate  (cytosol)
   Genes: NP_389043.1 or NP_390832.1

82. NAD synthase (nh3), EC 6.3.1.5
   ATP + Deamino-NAD+ + Ammonium → AMP + H+ + Nicotinamide adenine dinucleotide + Diphosphate  (cytosol)
   Genes: NP_388195.1

83. Nicotinamidase, EC 3.5.1.19
   H2O + Nicotinamide → Nicotinate + Ammonium  (cytosol)
   Genes: NP_387898.1 or NP_388388.1 or NP_391054.1 or NP_391530.2

84. Phosphopantothenoylcysteine decarboxylase, EC 4.1.1.36
   N-((R)-4-Phosphopantothenoyl)-L-cysteine + H+ → CO2 + Pantetheine 4'-phosphate  (cytosol)
   Genes: NP_389452.1

85. Pantetheine-phosphate adenylyltransferase, EC 2.7.7.3
   ATP + H+ + Pantetheine 4'-phosphate → Dephospho-CoA + Diphosphate  (cytosol)
   Genes: NP_389385.1

86. Dephospho-CoA kinase, EC 2.7.1.24
   ATP + Dephospho-CoA → ADP + Coenzyme A + H+  (cytosol)
   Genes: NP_390248.1 or NP_390784.1

87. O-succinylbenzoate-CoA synthase, EC 4.2.1.113
   2-Succinyl-6-hydroxy-2,4-cyclohexadiene-1-carboxylate → H2O + O-Succinylbenzoate  (cytosol)
   Genes: NP_390956.1

88. O-succinylbenzoate-CoA ligase, EC 6.2.1.26
   ATP + Coenzyme A + O-Succinylbenzoate → AMP + Diphosphate + O-Succinylbenzoyl-CoA  (cytosol)
   Genes: NP_390957.1

89. Naphthoate synthase, EC 4.1.3.36
   O-Succinylbenzoyl-CoA → Coenzyme A + 1,4-Dihydroxy-2-naphthoate  (cytosol)
   Genes: NP_390958.1

90. Hypothetical enyme, EC 3.1.3.74
   H2O + Pyridoxamine 5'-phosphate → Phosphate + Pyridoxamine  (cytosol)
   Genes: NP_390755.1

91. Pyridoxamine kinase, EC 2.7.1.35
   ATP + Pyridoxamine → ADP + H+ + Pyridoxamine 5'-phosphate  (cytosol)

92. Pyridoxine 5-phosphate phosphatase, EC 3.1.3.74
   H2O + Pyridoxine 5'-phosphate → Phosphate + Pyridoxine  (cytosol)
   Genes: NP_388995.1 or NP_390755.1

93. Pyridoxine kinase, EC 2.7.1.35
   ATP + Pyridoxine → ADP + H+ + Pyridoxine 5'-phosphate  (cytosol)

94. Pyridoxal kinase, EC 2.7.1.35
   ATP + Pyridoxal → ADP + H+ + Pyridoxal 5'-phosphate  (cytosol)

95. Pyridoxal 5-phosphate phosphatase, EC 3.1.3.74
   H2O + Pyridoxal 5'-phosphate → Phosphate + Pyridoxal  (cytosol)
   Genes: NP_388995.1 or NP_389338.1 or NP_390755.1 or NP_391510.1 or NP_391834.1

Subsystem: Cofactor and Prosthetic Group Biosynthesis